Nitrogen metabolism in Mycobacterium fragae
Subsystem of 1260918.5 (emmamglass/ProbioticsAndWomensHealth), a genome-scale metabolic model of Mycobacterium fragae. It holds 6 reactions and 18 genes.
The model file names no subsystems; reactions are grouped by the subsystem or pathway that their identifiers have in BiGG, VMH, KEGG or MetaCyc, so a group may be only a fragment of its pathway.
The model names genes by KEGG entries, such as mxe:MYXE_46950. These are probably homologs, not this organism's own genes.

1. ethylnitronate:oxygen 2-oxidoreductase (nitrite-forming), EC 1.13.12.16
   Ethylnitronate + O2 + H+ + FMNH2 <-> Acetaldehyde + H2O + FMN + Nitrite  (cytosol)
   Genes: mxe:MYXE_46950 or mnv:MNVI_35910 or mnv:MNVI_33320 or reh:H16_B0658 or tbh:Tbon_12450 or mfj:MFLOJ_21830

2. ammonium-hydroxide:NADP+ oxidoreductase, EC 1.7.1.4
   Nitrite + 3 NADH + 4 H+ -> NH4OH + H2O + 3 NAD  (cytosol)
   Genes: mnv:MNVI_20110 or neo:CYG48_12200 or mmi:MMAR_4726 or mxe:MYXE_46090

3. Nitrite:ferredoxin oxidoreductase, EC 1.7.7.2
   H2O + Nitrite + 2 Oxidizedferredoxin <-> 3 H+ + Nitrate + 2 Reducedferredoxin  (cytosol)
   Genes: agv:OJF2_33350

4. reduced ferredoxin:dinitrogen oxidoreductase (ATP-hydrolysing), EC 1.18.6.1
   N2 + 16 H2O + 16 ATP + 8 Reducedferredoxin <-> H2 + 16 ADP + 16 Phosphate + 2 NH3 + 6 H+ + 8 Oxidizedferredoxin  (cytosol)
   Genes: geo:Geob_2455 or rca:Rcas_4043

5. Cyanate Lyase, EC 4.2.1.104
   Cyanate + H+ + H2CO3 <-> CO2 + Carbamate  (cytosol)
   Genes: mavi:RC58_20960

6. ATP:carbamate phosphotransferase, EC 2.7.2.2
   Carbamate + ATP <-> ADP + Carbamoylphosphate  (cytosol)
   Genes: mkn:MKAN_26615 or haxi:HAALTHF_04080n or fsy:FsymDg_3316 or mxe:MYXE_29290

Genes: mnv:MNVI_20110, neo:CYG48_12200, mmi:MMAR_4726, mxe:MYXE_46090, mxe:MYXE_46950, mnv:MNVI_35910, mnv:MNVI_33320, reh:H16_B0658, tbh:Tbon_12450, mfj:MFLOJ_21830, geo:Geob_2455, rca:Rcas_4043, mkn:MKAN_26615, haxi:HAALTHF_04080n, fsy:FsymDg_3316, mxe:MYXE_29290, mavi:RC58_20960, agv:OJF2_33350